Prevotella_sp._TF2-5_[PrespTF25_FD]-draft (thh32/MiMiC2): glucosylglycerol biosynthesis
Organism: Prevotella sp.
5 reactions and 1 gene.

1. alpha-D-Glucose 1-phosphate 1,6-phosphomutase (rxn00704_c0), EC 5.4.2.2, 2.7.5.1
   Glucose-1-phosphate <-> D-glucose-6-phosphate  (cytosol)
   Genes: scaffold00006_104575_103238

2. D-Ribose 1,5-phosphomutase (rxn00778_c0), EC 5.4.2.2, 2.7.5.1
   Ribose 1-phosphate <-> ribose-5-phosphate  (cytosol)
   Genes: scaffold00006_104575_103238

3. alpha-D-Hexose 1-phosphate 1,6-phosphomutase (rxn02379_c0), EC 5.4.2.2, 2.7.5.1
   alpha-D-Hexose 1-phosphate <-> alpha-D-Hexose 6-phosphate  (cytosol)
   Genes: scaffold00006_104575_103238

4. alpha-D-glucose 1,6-phosphomutase (rxn12204_c0), EC 5.4.2.2, 2.7.5.1
   Glucose-1-phosphate <-> beta-D-Glucose 6-phosphate  (cytosol)
   Genes: scaffold00006_104575_103238

5. D-Ribose 1,5-phosphomutase (rxn15115_c0), EC 5.4.2.2, 2.7.5.1
   Ribose 1-phosphate <-> alpha-D-Ribose 5-phosphate  (cytosol)
   Genes: scaffold00006_104575_103238